cerevisiaeMod1accoa (notblank/Sacaromises-B-and-C): Ubiquinone Biosynthesis
Organism: Saccharomyces cerevisiae S288C
5 reactions.
The model file names no subsystems; reactions are grouped by the subsystem or pathway that their identifiers have in BiGG, VMH, KEGG or MetaCyc, so a group may be only a fragment of its pathway.

1. 3  4 hydroxyphenyl  lactate formation (34HPLFM), EC 1.1.1.222, 1.1.1.237
   3-(4-Hydroxyphenyl)pyruvate + H+ + Nicotinamide adenine dinucleotide - reduced → 3 4 Hydroxyphenyl lactate + Nicotinamide adenine dinucleotide  (mitochondria)

2. 4 hydroxycinnamate formation (T4HCINNMFM), EC 4.2.1.-
   3 4 Hydroxyphenyl lactate → Trans 4 Hydroxycinnamate + H2O  (mitochondria)

3. P coumaroyl CoA formation (COUCOAFm), EC 6.2.1.12
   Trans 4 Hydroxycinnamate + ATP + Coenzyme A → AMP + P coumaroyl CoA + Diphosphate  (mitochondria)

4. 4 hydroxybenzoyl CoA formation (4HBZCOAFm)
   Coenzyme A + P coumaroyl CoA + H2O + Nicotinamide adenine dinucleotide → 4 hydroxybenoyl CoA + Acetyl-CoA + H+ + Nicotinamide adenine dinucleotide - reduced  (mitochondria)

5. 4 hydroxybenzoate formation (4HBZFm), EC 3.1.2.23
   4 hydroxybenoyl CoA + H2O → 4-Hydroxybenzoate + Coenzyme A + H+  (mitochondria)